Path2Models BMID000000142535: Valine, leucine and isoleucine biosynthesis
Organism: Chlamydia trachomatis E/SW3
7 reactions and 2 genes.
The model assigns no subsystems; reactions are grouped by the KEGG pathway of their KEGG reaction, so a group may be only a fragment of its pathway. Arrows are two-way because the pipeline did not curate directions.

reaction | equation | compartment | EC | gene rule | PMID
MNXR5342_i: L-Valine:pyruvate aminotransferase | 3-methyl-2-oxobutanoate + L-alanine zwitterion <-> L-valine zwitterion + pyruvate | intracellular | 2.6.1.66 | ESW3_7851 | -
MNXR14818_i: L-Valine:NAD+ oxidoreductase(deaminating) | H(+) + NADH(2-) + NH4(+) + 3-methyl-2-oxobutanoate <-> L-valine zwitterion + H2O + NAD(+) | intracellular | 1.4.1.23, 1.4.1.9 | ESW3_7851 | -
MNXR5732_i: L-leucine:NAD+ oxidoreductase (deaminating) | H(+) + NADH(2-) + NH4(+) + 4-methyl-2-oxopentanoate <-> L-leucine zwitterion + H2O + NAD(+) | intracellular | 1.4.1.9 | ESW3_7851 or MetaCyc_GJU4_822_MONOMER | -
MNXR31792_i: L-Leucine:2-oxoglutarate aminotransferase | 4-methyl-2-oxopentanoate + L-glutamate <-> L-leucine zwitterion + 2-oxoglutarate | intracellular | 2.6.1.42, 2.6.1.6, 2.6.1.67 | ESW3_7851 | -
MNXR32586_i: L-Valine:2-oxoglutarate aminotransferase | 3-methyl-2-oxobutanoate + L-glutamate <-> L-valine zwitterion + 2-oxoglutarate | intracellular | 2.6.1.42, 2.6.1.6 | ESW3_7851 | -
MNXR31743_i: L-Isoleucine:2-oxoglutarate aminotransferase | 2-oxoglutarate + L-isoleucine zwitterion <-> (S)-3-methyl-2-oxovalerate + L-glutamate | intracellular | 2.6.1.42, 2.6.1.67 | ESW3_7851 | -
MNXR14982_i: L-Isoleucine:NAD+ oxidoreductase(deaminating) | H2O + L-isoleucine zwitterion + NAD(+) <-> H(+) + NADH(2-) + NH4(+) + (S)-3-methyl-2-oxovalerate | intracellular | 1.4.1.9 | ESW3_7851 | -

Genes: ESW3_7851, MetaCyc_GJU4_822_MONOMER